Monobactam biosynthesis - Acinetobacter sp. Z1
KEGG pathway acik00261
Organism: Acinetobacter sp. Z1 (Prokaryotes > Bacteria > other Gammaproteobacteria > Acinetobacter)
Projected from a reference pathway through KEGG orthologs, so not all of it need apply to this organism.
Only part of this genome's gene assignments is listed here.
Class: Metabolism > Biosynthesis of other secondary metabolites

Reactions
* Sulfate => Adenylyl sulfate. ATP + Sulfate <=> Diphosphate + Adenylyl sulfate (R00529, EC 2.7.7.4). Catalysed by sulfate adenylyltransferase subunit 1: cysN (NGC85_11645); sulfate adenylyltransferase subunit 2: cysD (NGC85_11650).
* (2S,4S)-4-Hydroxy-2,3,4,5-tetrahydrodipicolinate => 2,3,4,5-Tetrahydrodipicolinate. 2,3,4,5-Tetrahydrodipicolinate + NAD+ + H2O <=> (2S,4S)-4-Hydroxy-2,3,4,5-tetrahydrodipicolinate + NADH + H+ (R04198, EC 1.17.1.8). Catalysed by 4-hydroxy-tetrahydrodipicolinate reductase: dapB (NGC85_00215).
* (2S,4S)-4-Hydroxy-2,3,4,5-tetrahydrodipicolinate => 2,3,4,5-Tetrahydrodipicolinate. 2,3,4,5-Tetrahydrodipicolinate + NADP+ + H2O <=> (2S,4S)-4-Hydroxy-2,3,4,5-tetrahydrodipicolinate + NADPH + H+ (R04199, EC 1.17.1.8). Catalysed by 4-hydroxy-tetrahydrodipicolinate reductase: dapB.

Other genes on the map
* asd (NGC85_14570): aspartate-semialdehyde dehydrogenase [K00133; EC 1.2.1.11]
